One subsystem of 2104.464 (emmamglass/PATHGENN), a genome-scale metabolic model of Mycoplasmoides pneumoniae: 3 reactions and 3 genes.
The model file names no subsystems; reactions are grouped by the subsystem or pathway that their identifiers have in BiGG, VMH, KEGG or MetaCyc, so a group may be only a fragment of its pathway.
Gene identifiers with a prefix, such as mpn:MPN249, appear to be sequence matches in KEGG and can belong to other species.

- H2O + TPP <=> Phosphate + H+ + Thiamine phosphate in the cytosol. Thiamin Diphosphate Phosphohydrolase (EC 3.6.1.15), encoded by mpn:MPN249 or psuu:Psuf_007680.
- Thiamine phosphate + ADP => Thiamin + ATP in the cytosol. ATP:thiamine phosphotransferase (EC 2.7.1.89), encoded by mict:FIU95_11690.
- H2O + Thiamine phosphate => Phosphate + H+ + Thiamin in the cytosol. Rxnqt-4191.D (EC 3.1.3.-, 3.1.3.100, 3.1.3.2), encoded by mpn:MPN249 or psuu:Psuf_007680.

Subsystem: Thiamine metabolism